Isoquinoline alkaloid biosynthesis in Christiangramia forsetii KT0803
Subsystem of Gramella_0 (cgj-tang/MAMBO_MCMC_run), a genome-scale metabolic model of Christiangramia forsetii KT0803. It holds 3 reactions and 1 gene.
The model file names no subsystems; reactions are grouped by the subsystem or pathway that their identifiers have in BiGG, VMH, KEGG or MetaCyc, so a group may be only a fragment of its pathway.

1. (S)-Tetrahydrocolumbamine:oxigen oxidoreductase (rxn02642_c0), EC 1.3.3.8
   2 O2 + H+ + Isocorypalmine ⇌ 2 H2O2 + Columbamine  (cytosol_0)
   Genes: fig|411154.11.peg.2429

2. tetrahydropalmatine:oxygen oxidoreductase (rxn13952_c0), EC 1.3.3.8
   2 O2 + H+ + Tetrahydropalmatine ⇌ 2 H2O2 + Palmatine  (cytosol_0)
   Genes: fig|411154.11.peg.2429

3. (S)-Tetrahydroberberine:oxigen oxidoreductase (rxn02067_c0), EC 1.3.3.8
   2 O2 + H+ + (S)-Canadine ⇌ 2 H2O2 + Berberine  (cytosol_0)
   Genes: fig|411154.11.peg.2429